Glycerophospholipid metabolism in Enterococcus faecium TX0133a04
Subsystem of AGORA2 Enterococcus faecium TX0133a04, a genome-scale metabolic model of Enterococcus faecium TX0133a04, version 2.01. It holds 137 reactions and 64 genes.

1. 14-methyl-hexa-decanoyl-ACP[acyl-carrier-protein] transferase, EC 2.3.1.180
   14-methyl-hexa-decanoyl-ACP + CoA <-> acyl carrier protein + fa12coa,Anteiso-C17:0 CoA Anteisoheptadecanoyl-CoA  (cytosol)
   Genes: HMPREF9525_RS08570 or HMPREF9525_RS05840 or fabD [WP_002296950.1]

2. 2-methylbutanoyl-CoA[acyl-carrier-protein] transferase, EC 2.3.1.180
   2-methylbutanoyl-CoA(4-) + acyl carrier protein <-> 2-methylbutanoyl-ACP,2-methylbutyryl-ACP + CoA  (cytosol)
   Genes: fabD [WP_002296950.1] or HMPREF9525_RS05840 or HMPREF9525_RS08570

3. 12-methyl-tetra-decanoyl-ACP[acyl-carrier-protein] transferase, EC 2.3.1.180
   12-methyl-tetra-decanoyl-ACP + CoA <-> acyl carrier protein + fa4coa,Anteiso-C15:0 CoA Anteisopentadecanoyl-CoA  (cytosol)
   Genes: HMPREF9525_RS08570 or HMPREF9525_RS05840 or fabD [WP_002296950.1]

4. 2-methylpropionyl-CoA[acyl-carrier-protein] transferase, EC 2.3.1.180
   acyl carrier protein + isobutyryl-CoA(4-) <-> 2-methylpropionyl-ACP,isobutyryl-ACP + CoA  (cytosol)
   Genes: HMPREF9525_RS05840 or HMPREF9525_RS08570 or fabD [WP_002296950.1]

5. 14-methyl-pentadecanoyl-ACP[acyl-carrier-protein] transferase, EC 2.3.1.180
   14-methyl-pentadecanoyl-ACP + CoA <-> acyl carrier protein + fa6coa,Iso-C16:0 CoA Isohexadecanoyl-CoA  (cytosol)
   Genes: fabD [WP_002296950.1] or HMPREF9525_RS05840 or HMPREF9525_RS08570

6. 15-methyl-hexa-decanoyl-ACP[acyl-carrier-protein] transferase, EC 2.3.1.180
   15-methyl-hexa-decanoyl-ACP + CoA <-> acyl carrier protein + fa11coa, Iso-C17:0 CoA Isoheptadecanoyl-CoA  (cytosol)
   Genes: fabD [WP_002296950.1] or HMPREF9525_RS08570 or HMPREF9525_RS05840

7. 13-methyl-tetra-decanoyl-ACP[acyl-carrier-protein] transferase, EC 2.3.1.180
   13-methyl-tetra-decanoyl-ACP + CoA <-> acyl carrier protein + fa3coa,Iso-C15:0 CoA Isopentadecanoyl-CoA  (cytosol)
   Genes: HMPREF9525_RS08570 or HMPREF9525_RS05840 or fabD [WP_002296950.1]

8. 12-methyl-tridecanoyl-ACP[acyl-carrier-protein] transferase, EC 2.3.1.180
   12-methyl-tridecanoyl-ACP + CoA <-> acyl carrier protein + fa1coa,Iso-C14:0 CoA Isotetradecanoyl-CoA  (cytosol)
   Genes: fabD [WP_002296950.1] or HMPREF9525_RS05840 or HMPREF9525_RS08570

9. 3-methylbutanoyl-CoA[acyl-carrier-protein] transferase, EC 2.3.1.180
   acyl carrier protein + Isovaleryl-CoA <-> 3-methylbutanoyl-ACP,isovaleryl-ACP + CoA  (cytosol)
   Genes: fabD [WP_002296950.1] or HMPREF9525_RS08570 or HMPREF9525_RS05840

10. hexadecanoyl-ACP[acyl-carrier-protein] transferase, EC 2.3.1.180
   CoA + Palmitoyl-ACP (n-C16:0ACP) <-> acyl carrier protein + Palmitoyl-CoA (n-C16:0CoA)  (cytosol)
   Genes: fabD [WP_002296950.1] or HMPREF9525_RS08570 or HMPREF9525_RS05840

11. stearyl-ACP[acyl-carrier-protein] transferase, EC 2.3.1.180
   CoA + Octadecanoyl-ACP (n-C18:0ACP) <-> acyl carrier protein + Stearoyl-CoA (n-C18:0CoA)  (cytosol)
   Genes: fabD [WP_002296950.1] or HMPREF9525_RS05840 or HMPREF9525_RS08570

12. tetradecanoyl-ACP[acyl-carrier-protein] transferase, EC 2.3.1.180
   CoA + Myristoyl-ACP (n-C14:0ACP) <-> acyl carrier protein + Tetradecanoyl-CoA (n-C14:0CoA)  (cytosol)
   Genes: fabD [WP_002296950.1] or HMPREF9525_RS08570 or HMPREF9525_RS05840

13. myristoyl-1-acylglycerol-3-phosphate O-acyltransferase, EC 2.3.1.51
   1-tetradecanoyl-sn-glycerol 3-phosphate + Tetradecanoyl-CoA (n-C14:0CoA) -> CoA + 1,2-ditetradecanoyl-sn-glycerol 3-phosphate  (cytosol)
   Genes: E6A31_RS11725 [WP_002288956.1] or HMPREF9525_RS01655

14. CDP-diacylglycerol synthetase (n-C14:0), EC 2.7.7.41
   CTP + H+ + 1,2-ditetradecanoyl-sn-glycerol 3-phosphate -> CDP-1,2-ditetradecanoylglycerol + Diphosphate  (cytosol)
   Genes: HMPREF9525_RS00845 or WP_002296531.1

15. Phosphatidylglycerol synthase (n-C14:0), EC 2.7.8.5
   CDP-1,2-ditetradecanoylglycerol + Glycerol 3-phosphate -> CMP + H+ + Phosphatidylglycerophosphate (ditetradecanoyl, n-C14:0)  (cytosol)
   Genes: HMPREF9525_RS03540 or HMPREF9525_RS07905 or pgsA [WP_002296025.1]

16. phosphatidylglycerol phosphate phosphatase (n-C14:0), EC 3.1.3.27
   H2O + Phosphatidylglycerophosphate (ditetradecanoyl, n-C14:0) -> Phosphatidylglycerol (ditetradecanoyl, n-C14:0) + phosphate  (cytosol)
   Genes: E6A31_RS10080 [WP_002287163.1]

17. myristoyl-cardiolipin synthase, EC 2.7.8.-
   2 Phosphatidylglycerol (ditetradecanoyl, n-C14:0) <-> cardiolipin (tetratetradecanoyl, n-C14:0) + Glycerol  (cytosol)
   Genes: HMPREF9525_RS09570 or HMPREF9525_RS10145

18. palmitoyl-cardiolipin synthase, EC 2.7.8.-
   2 Phosphatidylglycerol (dihexadecanoyl, n-C16:0) <-> cardiolipin (tetrahexadecanoyl, n-C16:0) + Glycerol  (cytosol)
   Genes: HMPREF9525_RS09570 or HMPREF9525_RS10145

19. stearoyl-cardiolipin synthase, EC 2.7.8.-
   2 Phosphatidylglycerol (dioctadecanoyl, n-C18:0) <-> cardiolipin (tetraoctadecanoyl, n-C18:0) + Glycerol  (cytosol)
   Genes: HMPREF9525_RS09570 or HMPREF9525_RS10145

20. anteisopentadecanoyl-cardiolipin synthase, EC 2.7.8.-
   2 Phosphatidylglycerol (12-methyl-tetradecanoyl, anteiso-C15) <-> cardiolipin (12-methyl-tetradecanoyl, anteiso-C15) + Glycerol  (cytosol)
   Genes: HMPREF9525_RS09570 or HMPREF9525_RS10145

21. anteisoheptadecanoyl-cardiolipin synthase, EC 2.7.8.-
   2 Phosphatidylglycerol (14-methyl-hexadecanoyl, anteiso-C17) <-> cardiolipin (14-methyl-hexadecanoyl, anteiso-C17) + Glycerol  (cytosol)
   Genes: HMPREF9525_RS10145 or HMPREF9525_RS09570

22. isotetradecanoyl-cardiolipin synthase, EC 2.7.8.-
   2 Phosphatidylglycerol (12-methyltridecanoyl, iso-C14) <-> cardiolipin (12-methyl-tridecanoyl, iso-C14) + Glycerol  (cytosol)
   Genes: HMPREF9525_RS10145 or HMPREF9525_RS09570

23. isopentadecanoyl-cardiolipin synthase, EC 2.7.8.-
   2 Phosphatidylglycerol (13-methyltetradecanoyl, iso-C15) <-> cardiolipin (13-methyl-tetradecanoyl, iso-C15) + Glycerol  (cytosol)
   Genes: HMPREF9525_RS09570 or HMPREF9525_RS10145

24. isohexadecanoyl-cardiolipin synthase, EC 2.7.8.-
   2 Phosphatidylglycerol (14-methylpentadecanoyl, iso-C16) <-> cardiolipin (14-methyl-pentadecanoyl, iso-C16) + Glycerol  (cytosol)
   Genes: HMPREF9525_RS09570 or HMPREF9525_RS10145

25. isoheptadecanoyl-cardiolipin synthase, EC 2.7.8.-
   2 Phosphatidylglycerol (15-methyl-hexadecanoyl, iso-C17) <-> cardiolipin (15-methyl-hexadecanoyl, iso-C17) + Glycerol  (cytosol)
   Genes: HMPREF9525_RS10145 or HMPREF9525_RS09570

26. Glycerol dehydrogenase, EC 1.1.1.6
   Glycerol + NAD+ -> glycerone + H+ + NADH  (cytosol)
   Genes: (HMPREF9525_RS14065 or HMPREF9525_RS14070 or HMPREF9525_RS12990 or E6A31_RS10395 [WP_002303623.1]) or (HMPREF9525_RS14065 or HMPREF9525_RS14070 or HMPREF9525_RS12990 or E6A31_RS10395 [WP_002303623.1])

27. Glycerol Kinase, EC 2.7.1.30
   ATP + Glycerol -> ADP + Glycerol 3-phosphate + H+  (cytosol)
   Genes: WP_002294668.1 or HMPREF9525_RS03560

28. glycerol-3-phosphate acyltransferase (C12:0), EC 2.3.1.15
   Dodecanoyl-ACP (n-C12:0ACP) + Glycerol 3-phosphate -> 1-acyl-sn-glycerol 3-phosphate(2-) + acyl carrier protein  (cytosol)
   Genes: plsY [WP_002296995.1] or (HMPREF9525_RS01495 and HMPREF9525_RS03320)

29. 1-tetradecanoyl-sn-glycerol 3-phosphate O-acyltransferase (n-C12:0), EC 2.3.1.51
   1-acyl-sn-glycerol 3-phosphate(2-) + Dodecanoyl-ACP (n-C12:0ACP) -> acyl carrier protein + 1,2-didodecanoyl-sn-glycerol 3-phosphate  (cytosol)
   Genes: E6A31_RS11725 [WP_002288956.1] or HMPREF9525_RS01655

30. CDP-diacylglycerol synthetase (n-C12:0), EC 2.7.7.41
   CTP + H+ + 1,2-didodecanoyl-sn-glycerol 3-phosphate -> CDP-1,2-didodecanoylglycerol + Diphosphate  (cytosol)
   Genes: WP_002296531.1 or HMPREF9525_RS00845

31. Phosphatidylglycerol synthase (n-C12:0), EC 2.7.8.5
   CDP-1,2-didodecanoylglycerol + Glycerol 3-phosphate -> CMP + H+ + Phosphatidylglycerophosphate (didodecanoyl, n-C12:0)  (cytosol)
   Genes: HMPREF9525_RS03540 or HMPREF9525_RS07905 or pgsA [WP_002296025.1]

32. phosphatidylglycerol phosphate phosphatase (n-C14:0), EC 3.1.3.27
   H2O + Phosphatidylglycerophosphate (didodecanoyl, n-C12:0) -> Phosphatidylglycerol (didodecanoyl, n-C12:0) + phosphate  (cytosol)
   Genes: E6A31_RS10080 [WP_002287163.1]

33. glycerol-3-phosphate acyltransferase (C14:0), EC 2.3.1.15
   Glycerol 3-phosphate + Myristoyl-ACP (n-C14:0ACP) -> 1-tetradecanoyl-sn-glycerol 3-phosphate + acyl carrier protein  (cytosol)
   Genes: plsY [WP_002296995.1] or (HMPREF9525_RS01495 and HMPREF9525_RS03320)

34. 1-tetradecanoyl-sn-glycerol 3-phosphate O-acyltransferase (n-C14:0), EC 2.3.1.51
   1-tetradecanoyl-sn-glycerol 3-phosphate + Myristoyl-ACP (n-C14:0ACP) -> acyl carrier protein + 1,2-ditetradecanoyl-sn-glycerol 3-phosphate  (cytosol)
   Genes: E6A31_RS11725 [WP_002288956.1] or HMPREF9525_RS01655

35. glycerol-3-phosphate acyltransferase (C14:1), EC 2.3.1.15
   Glycerol 3-phosphate + cis-tetradec-7-enoyl-[acyl-carrier protein] (n-C14:1) -> 1-tetradec-7-enoyl-sn-glycerol 3-phosphate + acyl carrier protein  (cytosol)
   Genes: plsY [WP_002296995.1] or (HMPREF9525_RS01495 and HMPREF9525_RS03320)

36. 1-tetradec-7-enoyl-sn-glycerol 3-phosphate O-acyltransferase (n-C14:1), EC 2.3.1.51
   1-tetradec-7-enoyl-sn-glycerol 3-phosphate + cis-tetradec-7-enoyl-[acyl-carrier protein] (n-C14:1) -> acyl carrier protein + 1,2-ditetradec-7-enoyl-sn-glycerol 3-phosphate  (cytosol)
   Genes: E6A31_RS11725 [WP_002288956.1] or HMPREF9525_RS01655

37. CDP-diacylglycerol synthetase (n-C14:1), EC 2.7.7.41
   CTP + H+ + 1,2-ditetradec-7-enoyl-sn-glycerol 3-phosphate -> CDP-1,2-ditetradec-7-enoylglycerol + Diphosphate  (cytosol)
   Genes: HMPREF9525_RS00845 or WP_002296531.1

38. Phosphatidylglycerol synthase (n-C14:1), EC 2.7.8.5
   CDP-1,2-ditetradec-7-enoylglycerol + Glycerol 3-phosphate -> CMP + H+ + Phosphatidylglycerophosphate (ditetradec-7-enoyl, n-C14:1)  (cytosol)
   Genes: pgsA [WP_002296025.1] or HMPREF9525_RS07905 or HMPREF9525_RS03540

39. phosphatidylglycerol phosphate phosphatase (n-C14:1), EC 3.1.3.27
   H2O + Phosphatidylglycerophosphate (ditetradec-7-enoyl, n-C14:1) -> Phosphatidylglycerol (ditetradec-7-enoyl, n-C14:1) + phosphate  (cytosol)
   Genes: E6A31_RS10080 [WP_002287163.1]

40. glycerol-3-phosphate acyltransferase (C16:0), EC 2.3.1.15
   Glycerol 3-phosphate + Palmitoyl-ACP (n-C16:0ACP) -> 1-hexadecanoyl-sn-glycerol 3-phosphate + acyl carrier protein  (cytosol)
   Genes: plsY [WP_002296995.1] or (HMPREF9525_RS03320 and HMPREF9525_RS01495)

41. palmitoyl-1-acylglycerol-3-phosphate O-acyltransferase, EC 2.3.1.51
   1-hexadecanoyl-sn-glycerol 3-phosphate + Palmitoyl-CoA (n-C16:0CoA) -> CoA + 1,2-dihexadecanoyl-sn-glycerol 3-phosphate  (cytosol)
   Genes: E6A31_RS11725 [WP_002288956.1] or HMPREF9525_RS01655

42. CDP-diacylglycerol synthetase (n-C16:0), EC 2.7.7.41
   CTP + H+ + 1,2-dihexadecanoyl-sn-glycerol 3-phosphate -> CDP-1,2-dihexadecanoylglycerol + Diphosphate  (cytosol)
   Genes: HMPREF9525_RS00845 or WP_002296531.1

43. Phosphatidylglycerol synthase (n-C16:0), EC 2.7.8.5
   CDP-1,2-dihexadecanoylglycerol + Glycerol 3-phosphate -> CMP + H+ + Phosphatidylglycerophosphate (dihexadecanoyl, n-C16:0)  (cytosol)
   Genes: pgsA [WP_002296025.1] or HMPREF9525_RS07905 or HMPREF9525_RS03540

44. phosphatidylglycerol phosphate phosphatase (n-C16:0), EC 3.1.3.27
   H2O + Phosphatidylglycerophosphate (dihexadecanoyl, n-C16:0) -> Phosphatidylglycerol (dihexadecanoyl, n-C16:0) + phosphate  (cytosol)
   Genes: E6A31_RS10080 [WP_002287163.1]

45. 1-hexadecanoyl-sn-glycerol 3-phosphate O-acyltransferase (n-C16:0), EC 2.3.1.51
   1-hexadecanoyl-sn-glycerol 3-phosphate + Palmitoyl-ACP (n-C16:0ACP) -> acyl carrier protein + 1,2-dihexadecanoyl-sn-glycerol 3-phosphate  (cytosol)
   Genes: E6A31_RS11725 [WP_002288956.1] or HMPREF9525_RS01655

46. glycerol-3-phosphate acyltransferase (C16:1), EC 2.3.1.15
   Glycerol 3-phosphate + cis-hexadec-9-enoyl-[acyl-carrier protein] (n-C16:1) -> 1-hexadec-9-enoyl-sn-glycerol 3-phosphate + acyl carrier protein  (cytosol)
   Genes: plsY [WP_002296995.1] or (HMPREF9525_RS01495 and HMPREF9525_RS03320)

47. 1-hexadec-7-enoyl-sn-glycerol 3-phosphate O-acyltransferase (n-C16:1), EC 2.3.1.51
   1-hexadec-9-enoyl-sn-glycerol 3-phosphate + cis-hexadec-9-enoyl-[acyl-carrier protein] (n-C16:1) -> acyl carrier protein + 1,2-dihexadec-9-enoyl-sn-glycerol 3-phosphate  (cytosol)
   Genes: E6A31_RS11725 [WP_002288956.1] or HMPREF9525_RS01655

48. CDP-diacylglycerol synthetase (n-C16:1), EC 2.7.7.41
   CTP + H+ + 1,2-dihexadec-9-enoyl-sn-glycerol 3-phosphate -> CDP-1,2-dihexadec-9-enoylglycerol + Diphosphate  (cytosol)
   Genes: WP_002296531.1 or HMPREF9525_RS00845

49. Phosphatidylglycerol synthase (n-C16:1), EC 2.7.8.5
   CDP-1,2-dihexadec-9-enoylglycerol + Glycerol 3-phosphate -> CMP + H+ + Phosphatidylglycerophosphate (dihexadec-9-enoyl, n-C16:1)  (cytosol)
   Genes: pgsA [WP_002296025.1] or HMPREF9525_RS03540 or HMPREF9525_RS07905

50. phosphatidylglycerol phosphate phosphatase (n-C16:1), EC 3.1.3.27
   H2O + Phosphatidylglycerophosphate (dihexadec-9-enoyl, n-C16:1) -> Phosphatidylglycerol (dihexadec-9-enoyl, n-C16:1) + phosphate  (cytosol)
   Genes: E6A31_RS10080 [WP_002287163.1]

51. glycerol-3-phosphate acyltransferase (C18:0), EC 2.3.1.15
   Glycerol 3-phosphate + Octadecanoyl-ACP (n-C18:0ACP) -> 1-octadecanoyl-sn-glycerol 3-phosphate + acyl carrier protein  (cytosol)
   Genes: plsY [WP_002296995.1] or (HMPREF9525_RS01495 and HMPREF9525_RS03320)

52. stearoyl-1-acylglycerol-3-phosphate O-acyltransferase, EC 2.3.1.51
   1-octadecanoyl-sn-glycerol 3-phosphate + Stearoyl-CoA (n-C18:0CoA) -> CoA + 1,2-dioctadecanoyl-sn-glycerol 3-phosphate  (cytosol)
   Genes: HMPREF9525_RS01655 or E6A31_RS11725 [WP_002288956.1]

53. CDP-diacylglycerol synthetase (n-C18:0), EC 2.7.7.41
   CTP + H+ + 1,2-dioctadecanoyl-sn-glycerol 3-phosphate -> CDP-1,2-dioctadecanoylglycerol + Diphosphate  (cytosol)
   Genes: HMPREF9525_RS00845 or WP_002296531.1

54. Phosphatidylglycerol synthase (n-C18:0), EC 2.7.8.5
   CDP-1,2-dioctadecanoylglycerol + Glycerol 3-phosphate -> CMP + H+ + Phosphatidylglycerophosphate (dioctadecanoyl, n-C18:0)  (cytosol)
   Genes: pgsA [WP_002296025.1] or HMPREF9525_RS03540 or HMPREF9525_RS07905

55. phosphatidylglycerol phosphate phosphatase (n-C18:0), EC 3.1.3.27
   H2O + Phosphatidylglycerophosphate (dioctadecanoyl, n-C18:0) -> Phosphatidylglycerol (dioctadecanoyl, n-C18:0) + phosphate  (cytosol)
   Genes: E6A31_RS10080 [WP_002287163.1]

56. Phosphatidylserine syntase (n-C18:0), EC 2.7.8.8
   CDP-1,2-dioctadecanoylglycerol + L-serine -> CMP + H+ + phosphatidylserine (dioctadecanoyl, n-C18:0)  (cytosol)

57. Phosphatidylserine decarboxylase (n-C18:0), EC 4.1.1.65
   H+ + phosphatidylserine (dioctadecanoyl, n-C18:0) -> CO2 + phosphatidylethanolamine (dioctadecanoyl, n-C18:0)  (cytosol)

58. 1-octadecanoyl-sn-glycerol 3-phosphate O-acyltransferase (n-C18:0), EC 2.3.1.51
   1-octadecanoyl-sn-glycerol 3-phosphate + Octadecanoyl-ACP (n-C18:0ACP) -> acyl carrier protein + 1,2-dioctadecanoyl-sn-glycerol 3-phosphate  (cytosol)
   Genes: HMPREF9525_RS01655 or E6A31_RS11725 [WP_002288956.1]

59. glycerol-3-phosphate acyltransferase (C18:1), EC 2.3.1.15
   Glycerol 3-phosphate + cis-octadec-11-enoyl-[acyl-carrier protein] (n-C18:1) -> 1-octadec-11-enoyl-sn-glycerol 3-phosphate + acyl carrier protein  (cytosol)
   Genes: plsY [WP_002296995.1] or (HMPREF9525_RS03320 and HMPREF9525_RS01495)

60. 1-octadec-7-enoyl-sn-glycerol 3-phosphate O-acyltransferase (n-C18:1), EC 2.3.1.51
   1-octadec-11-enoyl-sn-glycerol 3-phosphate + cis-octadec-11-enoyl-[acyl-carrier protein] (n-C18:1) -> acyl carrier protein + 1,2-dioctadec-11-enoyl-sn-glycerol 3-phosphate  (cytosol)
   Genes: HMPREF9525_RS01655 or E6A31_RS11725 [WP_002288956.1]

61. CDP-diacylglycerol synthetase (n-C18:1), EC 2.7.7.41
   CTP + H+ + 1,2-dioctadec-11-enoyl-sn-glycerol 3-phosphate -> CDP-1,2-dioctadec-11-enoylglycerol + Diphosphate  (cytosol)
   Genes: WP_002296531.1 or HMPREF9525_RS00845

62. Phosphatidylglycerol synthase (n-C18:1), EC 2.7.8.5
   CDP-1,2-dioctadec-11-enoylglycerol + Glycerol 3-phosphate -> CMP + H+ + Phosphatidylglycerophosphate (dioctadec-11-enoyl, n-C18:1)  (cytosol)
   Genes: pgsA [WP_002296025.1] or HMPREF9525_RS03540 or HMPREF9525_RS07905

63. phosphatidylglycerol phosphate phosphatase (n-C18:1), EC 3.1.3.27
   H2O + Phosphatidylglycerophosphate (dioctadec-11-enoyl, n-C18:1) -> Phosphatidylglycerol (dioctadec-11-enoyl, n-C18:1) + phosphate  (cytosol)
   Genes: E6A31_RS10080 [WP_002287163.1]

64. anteisopentadecanoyl-glycerol-3-phosphate O-acyltransferase, EC 2.3.1.15
   fa4coa,Anteiso-C15:0 CoA Anteisopentadecanoyl-CoA + Glycerol 3-phosphate + H+ -> 1-anteisopentadecanoyl-sn-glycerol 3-phosphate (12-methyl-tetradecanoyl, anteiso-C15) + CoA  (cytosol)
   Genes: plsY [WP_002296995.1] or (HMPREF9525_RS01495 and HMPREF9525_RS03320)

65. anteisopentadecanoyl-1-acylglycerol-3-phosphate O-acyltransferase, EC 2.3.1.51
   1-anteisopentadecanoyl-sn-glycerol 3-phosphate (12-methyl-tetradecanoyl, anteiso-C15) + fa4coa,Anteiso-C15:0 CoA Anteisopentadecanoyl-CoA -> CoA + H+ + 1,2-dianteisopentadecanoyl-sn-glycerol 3-phosphate (12-methyl-tetradecanoyl, anteiso-C15)  (cytosol)
   Genes: HMPREF9525_RS01655 or E6A31_RS11725 [WP_002288956.1]

66. anteisopentadecanoyl-phosphatidate cytidylyltransferase, EC 2.7.7.41
   CTP + H+ + 1,2-dianteisopentadecanoyl-sn-glycerol 3-phosphate (12-methyl-tetradecanoyl, anteiso-C15) -> CDP-1,2-dianteisopentadecanoylglycerol (12-methyl-tetradecanoyl, anteiso-C15) + Diphosphate  (cytosol)
   Genes: WP_002296531.1 or HMPREF9525_RS00845

67. anteisopentadecanoyl-CDPdiacylglycerolsn-glycerol-3-phosphate 3-phosphatidyltransferase, EC 2.7.8.5
   CDP-1,2-dianteisopentadecanoylglycerol (12-methyl-tetradecanoyl, anteiso-C15) + Glycerol 3-phosphate -> CMP + H+ + Phosphatidylglycerophosphate (12-methyl-tetradecanoyl, anteiso-C15)  (cytosol)
   Genes: HMPREF9525_RS03540 or HMPREF9525_RS07905 or pgsA [WP_002296025.1]

68. anteisopentadecanoyl-Phosphatidylglycerophosphate phosphohydrolase, EC 3.1.3.27
   H2O + Phosphatidylglycerophosphate (12-methyl-tetradecanoyl, anteiso-C15) -> Phosphatidylglycerol (12-methyl-tetradecanoyl, anteiso-C15) + phosphate  (cytosol)
   Genes: E6A31_RS10080 [WP_002287163.1]

69. anteisoheptadecanoyl-glycerol-3-phosphate O-acyltransferase, EC 2.3.1.15
   fa12coa,Anteiso-C17:0 CoA Anteisoheptadecanoyl-CoA + Glycerol 3-phosphate -> 1-anteisoheptadecanoyl-sn-glycerol 3-phosphate (14-methyl-hexadecanoyl, anteiso-C17) + CoA  (cytosol)
   Genes: plsY [WP_002296995.1] or (HMPREF9525_RS03320 and HMPREF9525_RS01495)

70. anteisoheptadecanoyl-1-acylglycerol-3-phosphate O-acyltransferase, EC 2.3.1.51
   1-anteisoheptadecanoyl-sn-glycerol 3-phosphate (14-methyl-hexadecanoyl, anteiso-C17) + fa12coa,Anteiso-C17:0 CoA Anteisoheptadecanoyl-CoA -> CoA + 1,2-dianteisoheptadecanoyl-sn-glycerol 3-phosphate (14-methyl-hexadecanoyl, anteiso-C17)  (cytosol)
   Genes: E6A31_RS11725 [WP_002288956.1] or HMPREF9525_RS01655

71. anteisoheptadecanoyl-phosphatidate cytidylyltransferase, EC 2.7.7.41
   CTP + H+ + 1,2-dianteisoheptadecanoyl-sn-glycerol 3-phosphate (14-methyl-hexadecanoyl, anteiso-C17) -> CDP-1,2-dianteisoheptadecanoylglycerol (14-methyl-hexadecanoyl, anteiso-C17) + Diphosphate  (cytosol)
   Genes: HMPREF9525_RS00845 or WP_002296531.1

72. anteisoheptadecanoyl-CDPdiacylglycerolsn-glycerol-3-phosphate 3-phosphatidyltransferase, EC 2.7.8.5
   CDP-1,2-dianteisoheptadecanoylglycerol (14-methyl-hexadecanoyl, anteiso-C17) + Glycerol 3-phosphate -> CMP + H+ + Phosphatidylglycerophosphate (14-methyl-hexadecanoyl, anteiso-C17)  (cytosol)
   Genes: pgsA [WP_002296025.1] or HMPREF9525_RS03540 or HMPREF9525_RS07905

73. anteisoheptadecanoyl-Phosphatidylglycerophosphate phosphohydrolase, EC 3.1.3.27
   H2O + Phosphatidylglycerophosphate (14-methyl-hexadecanoyl, anteiso-C17) -> Phosphatidylglycerol (14-methyl-hexadecanoyl, anteiso-C17) + phosphate  (cytosol)
   Genes: E6A31_RS10080 [WP_002287163.1]

74. anteisoheptadecanoyl-CDPdiacylglycerol-serine O-phosphatidyltransferase, EC 2.7.8.8
   CDP-1,2-dianteisoheptadecanoylglycerol (14-methyl-hexadecanoyl, anteiso-C17) + L-serine -> CMP + H+ + Phosphatidylserine (14-methyl-hexadecanoyl, anteiso-C17)  (cytosol)

75. anteisoheptadecanoyl-phosphatidylserine decarboxylase, EC 4.1.1.65
   H+ + Phosphatidylserine (14-methyl-hexadecanoyl, anteiso-C17) -> CO2 + Phosphatidylethanolamine (14-methyl-hexadecanoyl, anteiso-C17)  (cytosol)

76. anteisoheptadecanoyl-phosphatidic acid phosphatase, EC 3.1.3.4
   H2O + 1,2-dianteisoheptadecanoyl-sn-glycerol 3-phosphate (14-methyl-hexadecanoyl, anteiso-C17) -> 1,2-Dianteisoheptadecanoyl-sn-glycerol + phosphate  (cytosol)

77. anteisoheptadecanoyl-UDP-glucosyltransferase (monoglucosyl)
   1,2-Dianteisoheptadecanoyl-sn-glycerol + UDPglucose <-> H+ + Monoglucosyl-1,2 dianteisoheptadecanoylglycerol + UDP  (cytosol)

78. anteisoheptadecanoyl-UDP-glucosyltransferase (diglucosyl)
   Monoglucosyl-1,2 dianteisoheptadecanoylglycerol + UDPglucose <-> Diglucosyl-1,2 dianteisoheptadecanoylglycerol + H+ + UDP  (cytosol)

79. anteisoheptadecanoyl-Diacylglycerol kinase, EC 2.7.1.107
   1,2-Dianteisoheptadecanoyl-sn-glycerol + ATP -> ADP + H+ + 1,2-dianteisoheptadecanoyl-sn-glycerol 3-phosphate (14-methyl-hexadecanoyl, anteiso-C17)  (cytosol)
   Genes: E6A31_RS07250 [WP_002288343.1] or WP_002321307.1 or HMPREF9525_RS09930 or E6A31_RS04595 [WP_002295336.1] or E6A31_RS07520 [WP_002288471.1] or WP_002294549.1

80. isotetradecanoyl-glycerol-3-phosphate O-acyltransferase, EC 2.3.1.15
   Glycerol 3-phosphate + H+ + fa1coa,Iso-C14:0 CoA Isotetradecanoyl-CoA -> 1-isotetradecanoyl-sn-glycerol 3-phosphate (12-methyl-tridecanoyl, iso-C14) + CoA  (cytosol)
   Genes: plsY [WP_002296995.1] or (HMPREF9525_RS03320 and HMPREF9525_RS01495)

81. isotetradecanoyl-1-acylglycerol-3-phosphate O-acyltransferase, EC 2.3.1.51
   1-isotetradecanoyl-sn-glycerol 3-phosphate (12-methyl-tridecanoyl, iso-C14) + fa1coa,Iso-C14:0 CoA Isotetradecanoyl-CoA -> CoA + H+ + 1,2-diisotetradecanoyl-sn-glycerol 3-phosphate (12-methyl-tridecanoyl, iso-C14)  (cytosol)
   Genes: E6A31_RS11725 [WP_002288956.1] or HMPREF9525_RS01655

82. isotetradecanoyl-phosphatidate cytidylyltransferase, EC 2.7.7.41
   CTP + H+ + 1,2-diisotetradecanoyl-sn-glycerol 3-phosphate (12-methyl-tridecanoyl, iso-C14) -> CDP-1,2-diisotetradecanoylglycerol (12-methyl-tridecanoyl, iso-C14) + Diphosphate  (cytosol)
   Genes: HMPREF9525_RS00845 or WP_002296531.1

83. isotetradecanoyl-CDPdiacylglycerolsn-glycerol-3-phosphate 3-phosphatidyltransferase, EC 2.7.8.5
   CDP-1,2-diisotetradecanoylglycerol (12-methyl-tridecanoyl, iso-C14) + Glycerol 3-phosphate -> CMP + H+ + Phosphatidylglycerophosphate (12-methyltridecanoyl, iso-C14)  (cytosol)
   Genes: HMPREF9525_RS07905 or HMPREF9525_RS03540 or pgsA [WP_002296025.1]

84. isotetradecanoyl-Phosphatidylglycerophosphate phosphohydrolase, EC 3.1.3.27
   H2O + Phosphatidylglycerophosphate (12-methyltridecanoyl, iso-C14) -> Phosphatidylglycerol (12-methyltridecanoyl, iso-C14) + phosphate  (cytosol)
   Genes: E6A31_RS10080 [WP_002287163.1]

85. isopentadecanoyl-glycerol-3-phosphate O-acyltransferase, EC 2.3.1.15
   Glycerol 3-phosphate + H+ + fa3coa,Iso-C15:0 CoA Isopentadecanoyl-CoA -> 1-isopentadecanoyl-sn-glycerol 3-phosphate (13-methyl-tetradecanoyl, iso-C15) + CoA  (cytosol)
   Genes: plsY [WP_002296995.1] or (HMPREF9525_RS01495 and HMPREF9525_RS03320)

86. isopentadecanoyl-1-acylglycerol-3-phosphate O-acyltransferase, EC 2.3.1.51
   1-isopentadecanoyl-sn-glycerol 3-phosphate (13-methyl-tetradecanoyl, iso-C15) + fa3coa,Iso-C15:0 CoA Isopentadecanoyl-CoA -> CoA + H+ + 1,2-diisopentadecanoyl-sn-glycerol 3-phosphate (13-methyl-tetradecanoyl, iso-C15)  (cytosol)
   Genes: HMPREF9525_RS01655 or E6A31_RS11725 [WP_002288956.1]

87. isopentadecanoyl-phosphatidate cytidylyltransferase, EC 2.7.7.41
   CTP + H+ + 1,2-diisopentadecanoyl-sn-glycerol 3-phosphate (13-methyl-tetradecanoyl, iso-C15) -> CDP-1,2-diisopentadecanoylglycerol (13-methyl-tetradecanoyl, iso-C15) + Diphosphate  (cytosol)
   Genes: WP_002296531.1 or HMPREF9525_RS00845

88. isopentadecanoyl-CDPdiacylglycerolsn-glycerol-3-phosphate 3-phosphatidyltransferase, EC 2.7.8.5
   CDP-1,2-diisopentadecanoylglycerol (13-methyl-tetradecanoyl, iso-C15) + Glycerol 3-phosphate -> CMP + H+ + Phosphatidylglycerophosphate (13-methyltetradecanoyl, iso-C15)  (cytosol)
   Genes: pgsA [WP_002296025.1] or HMPREF9525_RS03540 or HMPREF9525_RS07905

89. isopentadecanoyl-Phosphatidylglycerophosphate phosphohydrolase, EC 3.1.3.27
   H2O + Phosphatidylglycerophosphate (13-methyltetradecanoyl, iso-C15) -> Phosphatidylglycerol (13-methyltetradecanoyl, iso-C15) + phosphate  (cytosol)
   Genes: E6A31_RS10080 [WP_002287163.1]

90. isohexadecanoyl-glycerol-3-phosphate O-acyltransferase, EC 2.3.1.15
   Glycerol 3-phosphate + H+ + fa6coa,Iso-C16:0 CoA Isohexadecanoyl-CoA -> 1-isohexadecanoyl-sn-glycerol 3-phosphate (14-methyl-pentadecanoyl, iso-C16) + CoA  (cytosol)
   Genes: plsY [WP_002296995.1] or (HMPREF9525_RS01495 and HMPREF9525_RS03320)

91. isohexadecanoyl-1-acylglycerol-3-phosphate O-acyltransferase, EC 2.3.1.51
   1-isohexadecanoyl-sn-glycerol 3-phosphate (14-methyl-pentadecanoyl, iso-C16) + fa6coa,Iso-C16:0 CoA Isohexadecanoyl-CoA -> CoA + H+ + 1,2-diisohexadecanoyl-sn-glycerol 3-phosphate (14-methyl-pentadecanoyl, iso-C16)  (cytosol)
   Genes: E6A31_RS11725 [WP_002288956.1] or HMPREF9525_RS01655

92. isohexadecanoyl-phosphatidate cytidylyltransferase, EC 2.7.7.41
   CTP + H+ + 1,2-diisohexadecanoyl-sn-glycerol 3-phosphate (14-methyl-pentadecanoyl, iso-C16) -> CDP-1,2-diisohexadecanoylglycerol (14-methyl-pentadecanoyl, iso-C16) + Diphosphate  (cytosol)
   Genes: HMPREF9525_RS00845 or WP_002296531.1

93. isohexadecanoyl-CDPdiacylglycerolsn-glycerol-3-phosphate 3-phosphatidyltransferase, EC 2.7.8.5
   CDP-1,2-diisohexadecanoylglycerol (14-methyl-pentadecanoyl, iso-C16) + Glycerol 3-phosphate -> CMP + H+ + Phosphatidylglycerophosphate (14-methylpentadecanoyl, iso-C16)  (cytosol)
   Genes: pgsA [WP_002296025.1] or HMPREF9525_RS07905 or HMPREF9525_RS03540

94. isohexadecanoyl-Phosphatidylglycerophosphate phosphohydrolase, EC 3.1.3.27
   H2O + Phosphatidylglycerophosphate (14-methylpentadecanoyl, iso-C16) -> Phosphatidylglycerol (14-methylpentadecanoyl, iso-C16) + phosphate  (cytosol)
   Genes: E6A31_RS10080 [WP_002287163.1]

95. isoheptadecanoyl-glycerol-3-phosphate O-acyltransferase, EC 2.3.1.15
   Glycerol 3-phosphate + fa11coa, Iso-C17:0 CoA Isoheptadecanoyl-CoA -> 1-isoheptadecanoyl-sn-glycerol 3-phosphate (15-methyl-hexadecanoyl, iso-C17) + CoA  (cytosol)
   Genes: plsY [WP_002296995.1] or (HMPREF9525_RS03320 and HMPREF9525_RS01495)

96. isoheptadecanoyl-1-acylglycerol-3-phosphate O-acyltransferase, EC 2.3.1.51
   1-isoheptadecanoyl-sn-glycerol 3-phosphate (15-methyl-hexadecanoyl, iso-C17) + fa11coa, Iso-C17:0 CoA Isoheptadecanoyl-CoA -> CoA + 1,2-diisoheptadecanoyl-sn-glycerol 3-phosphate (15-methyl-hexadecanoyl, iso-C17)  (cytosol)
   Genes: E6A31_RS11725 [WP_002288956.1] or HMPREF9525_RS01655

97. isoheptadecanoyl-phosphatidate cytidylyltransferase, EC 2.7.7.41
   CTP + H+ + 1,2-diisoheptadecanoyl-sn-glycerol 3-phosphate (15-methyl-hexadecanoyl, iso-C17) -> CDP-1,2-diisoheptadecanoylglycerol (15-methyl-hexadecanoyl, iso-C17) + Diphosphate  (cytosol)
   Genes: WP_002296531.1 or HMPREF9525_RS00845

98. isoheptadecanoyl-CDPdiacylglycerolsn-glycerol-3-phosphate 3-phosphatidyltransferase, EC 2.7.8.5
   CDP-1,2-diisoheptadecanoylglycerol (15-methyl-hexadecanoyl, iso-C17) + Glycerol 3-phosphate -> CMP + H+ + Phosphatidylglycerophosphate (15-methyl-hexadecanoyl, iso-C17)  (cytosol)
   Genes: pgsA [WP_002296025.1] or HMPREF9525_RS03540 or HMPREF9525_RS07905

99. isoheptadecanoyl-Phosphatidylglycerophosphate phosphohydrolase, EC 3.1.3.27
   H2O + Phosphatidylglycerophosphate (15-methyl-hexadecanoyl, iso-C17) -> Phosphatidylglycerol (15-methyl-hexadecanoyl, iso-C17) + phosphate  (cytosol)
   Genes: E6A31_RS10080 [WP_002287163.1]

100. isoheptadecanoyl-CDPdiacylglycerol-serine O-phosphatidyltransferase, EC 2.7.8.8
   CDP-1,2-diisoheptadecanoylglycerol (15-methyl-hexadecanoyl, iso-C17) + L-serine -> CMP + H+ + Phosphatidylserine (15-methyl-hexadecanoyl, iso-C17)  (cytosol)

101. isoheptadecanoyl-phosphatidylserine decarboxylase, EC 4.1.1.65
   H+ + Phosphatidylserine (15-methyl-hexadecanoyl, iso-C17) -> CO2 + Phosphatidylethanolamine (15-methyl-hexadecanoyl, iso-C17)  (cytosol)

102. isoheptadecanoyl-phosphatidic acid phosphatase, EC 3.1.3.4
   H2O + 1,2-diisoheptadecanoyl-sn-glycerol 3-phosphate (15-methyl-hexadecanoyl, iso-C17) -> 1,2-Diisoheptadecanoyl-sn-glycerol + phosphate  (cytosol)

103. isoheptadecanoyl-Diacylglycerol kinase, EC 2.7.1.107
   1,2-Diisoheptadecanoyl-sn-glycerol + ATP -> ADP + H+ + 1,2-diisoheptadecanoyl-sn-glycerol 3-phosphate (15-methyl-hexadecanoyl, iso-C17)  (cytosol)
   Genes: E6A31_RS07520 [WP_002288471.1] or E6A31_RS04595 [WP_002295336.1] or WP_002294549.1 or E6A31_RS07250 [WP_002288343.1] or WP_002321307.1 or HMPREF9525_RS09930

104. glycerol-3-phosphate cytidylyltransferase, EC 2.7.7.39
   CTP + Glycerol 3-phosphate + H+ -> CDPglycerol + Diphosphate  (cytosol)

105. Glycerol-3-Phosphate Dehydrogenase (NAD), EC 1.1.1.94
   Glycerol 3-phosphate + NAD+ <-> Dihydroxyacetone phosphate + H+ + NADH  (cytosol)
   Genes: (HMPREF9525_RS12840 or HMPREF9525_RS10075) or (HMPREF9525_RS10075 or HMPREF9525_RS12840)

106. Alkaline Phosphatase, EC 3.1.3.1
   Dihydroxyacetone phosphate + H2O -> glycerone + phosphate  (cytosol)
   Genes: WP_002288584.1 or WP_002321113.1

107. glycerol-3-phosphate dehydrogenase (NADP), EC 1.1.1.94
   Glycerol 3-phosphate + NADP+ -> Dihydroxyacetone phosphate + H+ + NADPH  (cytosol)
   Genes: (HMPREF9525_RS12840 or HMPREF9525_RS10075) or (HMPREF9525_RS12840 or HMPREF9525_RS10075)

108. glycerol-3-phosphate dehydrogenase (ubiquinone-8), EC 1.1.99.5
   Glycerol 3-phosphate + Ubiquinone-8 -> Dihydroxyacetone phosphate + Ubiquinol-8  (cytosol)
   Genes: E6A31_RS10220 [WP_002287121.1] or WP_002321437.1

109. glycerol 3 phosphate dehydrogenase FAD, EC 1.1.5.3
   FAD + Glycerol 3-phosphate -> Dihydroxyacetone phosphate + FADH2  (cytosol)
   Genes: E6A31_RS10220 [WP_002287121.1] or WP_002321437.1

110. glycerol 3 phosphate oxidase, EC 1.1.3.21
   Glycerol 3-phosphate + O2 -> Dihydroxyacetone phosphate + Hydrogen peroxide  (cytosol)
   Genes: WP_002294666.1 or HMPREF9525_RS03555

111. Glycerophosphodiester glycerophosphohydrolase
   Glycerophosphodiester + H2O <-> Glycerol 3-phosphate + H+ + alcohol  (cytosol)
   Genes: E6A31_RS09585 [WP_002289404.1]

112. N-Acyl-L-amino-acid amidohydrolase
   N-Acyl-L-amino acid + H2O <-> R total + H+ + L-2-Amino acid  (cytosol)
   Genes: WP_002295137.1

113. apolipoprotein N acyl transferase, EC 2.3.1.-
   Acetyl-CoA + H2O + 2,3,4,5-Tetrahydrodipicolinate <-> N Acetyl L 2 amino 6 oxopimelate + CoA  (cytosol)
   Genes: 749523.3.1829.peg

114. CTP:D-fructose-6-phosphate 1-phosphotransferase
   CTP + D-Fructose 6-phosphate <-> CDP + D-Fructose 1,6-bisphosphate + H+  (cytosol)
   Genes: HMPREF9525_RS05280 or HMPREF9525_RS07455 or HMPREF9525_RS10380

115. diacylglycerol kinase (n-C12:0), EC 2.7.1.107
   1,2-Diacyl-sn-glycerol (didodecanoyl, n-C12:0) + ATP -> ADP + H+ + 1,2-didodecanoyl-sn-glycerol 3-phosphate  (cytosol)
   Genes: WP_002321307.1 or E6A31_RS07250 [WP_002288343.1] or HMPREF9525_RS09930 or E6A31_RS07520 [WP_002288471.1] or E6A31_RS04595 [WP_002295336.1] or WP_002294549.1

116. diacylglycerol kinase (n-C14:0), EC 2.7.1.107
   1,2-Diacyl-sn-glycerol (ditetradecanoyl, n-C14:0) + ATP -> ADP + H+ + 1,2-ditetradecanoyl-sn-glycerol 3-phosphate  (cytosol)
   Genes: WP_002294549.1 or E6A31_RS04595 [WP_002295336.1] or E6A31_RS07520 [WP_002288471.1] or WP_002321307.1 or E6A31_RS07250 [WP_002288343.1] or HMPREF9525_RS09930

117. diacylglycerol kinase (n-C14:1), EC 2.7.1.107
   1,2-Diacyl-sn-glycerol (ditetradec-7-enoyl, n-C14:1) + ATP -> ADP + H+ + 1,2-ditetradec-7-enoyl-sn-glycerol 3-phosphate  (cytosol)
   Genes: WP_002321307.1 or E6A31_RS07250 [WP_002288343.1] or HMPREF9525_RS09930 or WP_002294549.1 or E6A31_RS04595 [WP_002295336.1] or E6A31_RS07520 [WP_002288471.1]

118. diacylglycerol kinase (n-C16:0), EC 2.7.1.107
   1,2-Diacyl-sn-glycerol (dihexadecanoyl, n-C16:0) + ATP -> ADP + H+ + 1,2-dihexadecanoyl-sn-glycerol 3-phosphate  (cytosol)
   Genes: E6A31_RS07520 [WP_002288471.1] or E6A31_RS04595 [WP_002295336.1] or WP_002294549.1 or HMPREF9525_RS09930 or E6A31_RS07250 [WP_002288343.1] or WP_002321307.1

119. diacylglycerol kinase (n-C16:1), EC 2.7.1.107
   1,2-Diacyl-sn-glycerol (dihexadec-9-enoyl, n-C16:1) + ATP -> ADP + H+ + 1,2-dihexadec-9-enoyl-sn-glycerol 3-phosphate  (cytosol)
   Genes: WP_002294549.1 or E6A31_RS07520 [WP_002288471.1] or E6A31_RS04595 [WP_002295336.1] or E6A31_RS07250 [WP_002288343.1] or HMPREF9525_RS09930 or WP_002321307.1

120. diacylglycerol kinase (n-C18:0), EC 2.7.1.107
   1,2-Diacyl-sn-glycerol (dioctadecanoyl, n-C18:0) + ATP -> ADP + H+ + 1,2-dioctadecanoyl-sn-glycerol 3-phosphate  (cytosol)
   Genes: WP_002321307.1 or E6A31_RS07250 [WP_002288343.1] or HMPREF9525_RS09930 or E6A31_RS04595 [WP_002295336.1] or E6A31_RS07520 [WP_002288471.1] or WP_002294549.1

121. diacylglycerol kinase (n-C18:1), EC 2.7.1.107
   1,2-Diacyl-sn-glycerol (dioctadec-11-enoyl, n-C18:1) + ATP -> ADP + H+ + 1,2-dioctadec-11-enoyl-sn-glycerol 3-phosphate  (cytosol)
   Genes: E6A31_RS07250 [WP_002288343.1] or HMPREF9525_RS09930 or WP_002321307.1 or E6A31_RS07520 [WP_002288471.1] or E6A31_RS04595 [WP_002295336.1] or WP_002294549.1

122. Ethanolamine-Phosphate Cytidylyltransferase, EC 2.7.7.14
   (2-Aminoethyl)phosphonate + CTP + H+ -> CMP-2-aminoethylphosphonate + Diphosphate  (cytosol)
   Genes: HMPREF9525_RS08515

123. Glycerol 1,2-cyclic phosphate 2-glycerophosphohydrolase
   Glycerol 1,2-cyclic phosphate + H2O <-> DL-Glyceryl 1-phosphate  (cytosol)
   Genes: E6A31_RS09585 [WP_002289404.1]

124. Glycerophosphodiester Phosphodiesterase (Glycerophosphocholine), EC 3.1.4.2, 3.1.4.46
   sn-Glycero-3-phosphocholine + H2O -> Choline + Glycerol 3-phosphate + H+  (cytosol)
   Genes: (HMPREF9525_RS04445 or WP_002287775.1 or HMPREF9525_RS07185) or E6A31_RS09585 [WP_002289404.1]

125. Choline dehydrogenase (NADP)
   Choline + NADP+ <-> betaine aldehyde + H+ + NADPH  (cytosol)
   Genes: E6A31_RS00955 [WP_002294206.1] or WP_002287572.1 or E6A31_RS07065 [WP_002321677.1] or E6A31_RS07060 [WP_002296645.1] or HMPREF9525_RS07345 or E6A31_RS13330 [WP_002288131.1] or HMPREF9525_RS13975 or E6A31_RS02965 [WP_002287048.1]

126. Choline Kinase, EC 2.7.1.32
   ATP + Choline -> ADP + choline phosphate(1-) + H+  (cytosol)
   Genes: HMPREF9525_RS07450 or mvk [WP_002288231.1]

127. Glycerophosphodiester phosphodiesterase (Glycerophosphoethanolamine), EC 3.1.4.46
   sn-Glycero-3-phosphoethanolamine + H2O -> Ethanolamine + Glycerol 3-phosphate + H+  (cytosol)
   Genes: (HMPREF9525_RS04445 or WP_002287775.1 or HMPREF9525_RS07185) or E6A31_RS09585 [WP_002289404.1]

128. Glycerophosphodiester phosphodiesterase (Glycerophosphoglycerol), EC 3.1.4.46
   Glycerophosphoglycerol + H2O -> Glycerol 3-phosphate + Glycerol + H+  (cytosol)
   Genes: HMPREF9525_RS07185 or WP_002287775.1 or HMPREF9525_RS04445

129. anteisopentadecanoyl-Diacylglycerol kinase, EC 2.7.1.107
   1,2-Dianteisopentadecanoyl-sn-glycerol + ATP -> ADP + H+ + 1,2-dianteisopentadecanoyl-sn-glycerol 3-phosphate (12-methyl-tetradecanoyl, anteiso-C15)  (cytosol)
   Genes: E6A31_RS07250 [WP_002288343.1] or HMPREF9525_RS09930 or WP_002321307.1 or E6A31_RS07520 [WP_002288471.1] or E6A31_RS04595 [WP_002295336.1] or WP_002294549.1

130. isohexadecanoyl-Diacylglycerol kinase, EC 2.7.1.107
   1,2-Diisohexadecanoyl-sn-glycerol + ATP -> ADP + H+ + 1,2-diisohexadecanoyl-sn-glycerol 3-phosphate (14-methyl-pentadecanoyl, iso-C16)  (cytosol)
   Genes: WP_002321307.1 or E6A31_RS07250 [WP_002288343.1] or HMPREF9525_RS09930 or E6A31_RS07520 [WP_002288471.1] or E6A31_RS04595 [WP_002295336.1] or WP_002294549.1

131. isopentadecanoyl-Diacylglycerol kinase, EC 2.7.1.107
   1,2-Diisopentadecanoyl-sn-glycerol + ATP -> ADP + H+ + 1,2-diisopentadecanoyl-sn-glycerol 3-phosphate (13-methyl-tetradecanoyl, iso-C15)  (cytosol)
   Genes: E6A31_RS04595 [WP_002295336.1] or E6A31_RS07520 [WP_002288471.1] or WP_002294549.1 or E6A31_RS07250 [WP_002288343.1] or WP_002321307.1 or HMPREF9525_RS09930

132. isotetradecanoyl-Diacylglycerol kinase, EC 2.7.1.107
   1,2-Diisotetradecanoyl-sn-glycerol + ATP -> ADP + H+ + 1,2-diisotetradecanoyl-sn-glycerol 3-phosphate (12-methyl-tridecanoyl, iso-C14)  (cytosol)
   Genes: WP_002294549.1 or E6A31_RS04595 [WP_002295336.1] or E6A31_RS07520 [WP_002288471.1] or HMPREF9525_RS09930 or E6A31_RS07250 [WP_002288343.1] or WP_002321307.1

133. Lysolecithin 2,3-acylmutase
   2-Acyl-Sn-Glycero-3-Phosphocholine <-> lysophosphatidylcholine  (cytosol)
   Genes: glmM [WP_002287824.1] or HMPREF9525_RS10640

134. CTP:N-methylethanolamine-phosphate cytidylyltransferase
   N-methylethanolaminium phosphate(1-) + CTP + H+ <-> CDP-N-methylethanolamine + Diphosphate  (cytosol)
   Genes: WP_002312566.1 or WP_002297058.1 or HMPREF9525_RS11400

135. Serine-phosphoethanolamine ethanolaminephosphohydrolase
   H2O + Serine phosphoethanolamine <-> O-phosphonatoethanaminium(1-) + H+ + L-serine  (cytosol)
   Genes: HMPREF9525_RS11285

136. Phosphoethanolamine Cytidyltransferase, EC 2.7.7.14
   CTP + O-phosphonatoethanaminium(1-) + H+ -> CDP-ethanolamine(1-) + Diphosphate  (cytosol)
   Genes: HMPREF9525_RS08515

137. Alkyl Acylglycerol Phosphoethanolamine Transferase
   1-alkyl 2-acylglycerol + CDP-ethanolamine(1-) + H+ -> 1-alkyl 2-acylglycerol 3-phosphoethanolamine + CMP + H2O  (cytosol)
   Genes: HMPREF9525_RS02510 or mraY [WP_002286639.1]

Genes: fabD, HMPREF9525_RS05840, HMPREF9525_RS08570, E6A31_RS11725, HMPREF9525_RS01655, HMPREF9525_RS02510, mraY, WP_002295137.1, WP_002288584.1, WP_002321113.1, 749523.3.1829.peg, E6A31_RS00955, WP_002287572.1, E6A31_RS07065, E6A31_RS07060, HMPREF9525_RS07345, E6A31_RS13330, HMPREF9525_RS13975, E6A31_RS02965, HMPREF9525_RS07450, mvk, HMPREF9525_RS09570, HMPREF9525_RS10145, HMPREF9525_RS05280, HMPREF9525_RS07455, HMPREF9525_RS10380, WP_002321307.1, E6A31_RS07250, HMPREF9525_RS09930, E6A31_RS07520, E6A31_RS04595, WP_002294549.1, WP_002296531.1, HMPREF9525_RS00845, HMPREF9525_RS08515, plsY, HMPREF9525_RS01495, HMPREF9525_RS03320, HMPREF9525_RS12840, HMPREF9525_RS10075, E6A31_RS10220, WP_002321437.1, WP_002294666.1, HMPREF9525_RS03555, E6A31_RS09585, HMPREF9525_RS14065, HMPREF9525_RS14070, HMPREF9525_RS12990, E6A31_RS10395, WP_002294668.1, HMPREF9525_RS03560, HMPREF9525_RS04445, WP_002287775.1, HMPREF9525_RS07185, glmM, HMPREF9525_RS10640, WP_002312566.1, WP_002297058.1, HMPREF9525_RS11400, E6A31_RS10080, HMPREF9525_RS03540, HMPREF9525_RS07905, pgsA, HMPREF9525_RS11285